lane122s000540_bin.2.p (franciscozorrilla/soil_auxo): Fatty Acid Metabolism
Organism: an organism or community that the file does not name
4 reactions.
The model file names no subsystems; reactions are grouped by the subsystem or pathway that their identifiers have in BiGG, VMH, KEGG or MetaCyc, so a group may be only a fragment of its pathway.

- ATP + 9 CoA + 8 FAD + 8 H2O + 8 NAD+ + Octadecanoate (n-C18:0) -> 9 Acetyl-CoA + AMP + 8 FADH2 + 8 H+ + 8 NADH + Diphosphate in the cytosol. Fatty acid oxidation (octadecanoate), no gene assigned.
- 3 H+ + Malonyl CoA + 2 NADPH + Octanoate (n-C8:0) -> CO2 + CoA + Decanoate (n-C10:0) + H2O + 2 NADP+ in the cytosol. Fatty acid synthase  n C100 (EC 2.3.1.85), no gene assigned.
- Decanoate (n-C10:0) + 3 H+ + Malonyl CoA + 2 NADPH -> CO2 + CoA + Dodecanoate (n-C12:0) + H2O + 2 NADP+ in the cytosol. Fatty acid synthase  n C120 (EC 2.3.1.85), no gene assigned.
- H2O + Phosphatidyl 1D myo inositol -> 1,2-Diacyl-sn-glycerol (dihexadecanoyl, n-C16:0) + H+ + 1D-myo-Inositol 1-phosphate in the cytosol. PLCD, no gene assigned.